AGORA2 Lachnoclostridium nov ERR2230076: Pyrimidine synthesis
Organism: Lachnoclostridium nov ERR2230076
24 reactions and 22 genes.
Reactions are grouped by the subsystem they have in other AGORA2 strains.

- 2 ATP + L-glutamine + H2O + Bicarbonate -> 2 ADP + Carbamoyl phosphate + L-glutamate + 2 H+ + phosphate in the cytoplasm. Carbamoyl-Phosphate Synthase (Glutamine-Hydrolysing) (EC 6.3.5.5), encoded by ERR2230076.contigs.RAST.CDS.1111 and ERR2230076.contigs.RAST.CDS.1110.
- L-aspartate + Carbamoyl phosphate -> N-Carbamoyl-L-aspartate + H+ + phosphate in the cytoplasm. aspartate carbamoyltransferase (EC 2.1.3.2), encoded by ERR2230076.contigs.RAST.CDS.668 or ERR2230076.contigs.RAST.CDS.639 or ERR2230076.contigs.RAST.CDS.667.
- (S)-dihydroorotate + H2O <-> N-Carbamoyl-L-aspartate + H+ in the cytoplasm. Dihydroorotase (EC 3.5.2.3), encoded by ERR2230076.contigs.RAST.CDS.3169.
- ATP + L-glutamine + H2O + UTP -> ADP + CTP + L-glutamate + 2 H+ + phosphate in the cytoplasm. CTP Synthase (Glutamine) (EC 6.3.4.2), encoded by ERR2230076.contigs.RAST.CDS.2112.
- (S)-dihydroorotate + Ubiquinone-8 -> Orotate + Ubiquinol-8 in the cytoplasm. dihydoorotic acid dehydrogenase (quinone8) (EC 1.3.5.2), encoded by ERR2230076.contigs.RAST.CDS.234 and ERR2230076.contigs.RAST.CDS.235.
- Orotate + 5-Phospho-alpha-D-ribose 1-diphosphate -> Orotidine 5-phosphate + Diphosphate in the cytoplasm. Orotidine-5-phosphate pyrophosphate phosphoribosyltransferase (EC 2.4.2.10), encoded by ERR2230076.contigs.RAST.CDS.232.
- H+ + Orotidine 5-phosphate -> CO2 + UMP in the cytoplasm. Orotidine-5-Phosphate Decarboxylase (EC 4.1.1.23), encoded by ERR2230076.contigs.RAST.CDS.236.
- (S)-dihydroorotate + Menaquinone 8 -> Menaquinol 8 + Orotate in the cytoplasm. dihydroorotic acid (menaquinone-8) (EC 1.3.5.2), encoded by ERR2230076.contigs.RAST.CDS.235 and ERR2230076.contigs.RAST.CDS.234.
- GTP + Thymidine -> dTMP + GDP + H+ in the cytoplasm. thymidine kinase GTPThymidine (EC 2.7.1.21), no gene assigned.
- ATP + Uridine -> ADP + H+ + UMP in the cytoplasm. Uridine Kinase (ATP:Uridine) (EC 2.7.1.213, 2.7.1.48), encoded by ERR2230076.contigs.RAST.CDS.3133 or ERR2230076.contigs.RAST.CDS.807.
- Cytidine + dCTP -> CMP + dCDP + H+ in the cytoplasm. cytidine kinase (dCTP:Cytidine) (EC 2.7.1.48), encoded by ERR2230076.contigs.RAST.CDS.3133.
- Cytidine + dUTP -> CMP + dUDP + H+ in the cytoplasm. cytidine kinase (dUTP:Cytidine) (EC 2.7.1.48), encoded by ERR2230076.contigs.RAST.CDS.3133.
- Cytidine + dATP -> CMP + dADP + H+ in the cytoplasm. cytidine kinase (dATP:Cytidine) (EC 2.7.1.48), encoded by ERR2230076.contigs.RAST.CDS.3133.
- Cytidine + dGTP -> CMP + dGDP + H+ in the cytoplasm. cytidine kinase (dGTP:Cytidine) (EC 2.7.1.48), encoded by ERR2230076.contigs.RAST.CDS.3133.
- Cytidine + dTTP -> CMP + dTDP + H+ in the cytoplasm. cytidine kinase (dTTP:Cytidine) (EC 2.7.1.48), encoded by ERR2230076.contigs.RAST.CDS.3133.
- GTP + Uridine -> GDP + H+ + UMP in the cytoplasm. uridine kinase (GTP:Uridine) (EC 2.7.1.48), encoded by ERR2230076.contigs.RAST.CDS.3133 or ERR2230076.contigs.RAST.CDS.807.
- ITP(3-) + Uridine -> H+ + IDP(3-) + UMP in the cytoplasm. uridine kinase (ITP:Uridine) (EC 2.7.1.48), encoded by ERR2230076.contigs.RAST.CDS.3133 or ERR2230076.contigs.RAST.CDS.807.
- Uridine + UTP -> H+ + UDP + UMP in the cytoplasm. uridine kinase (UTP:Uridine) (EC 2.7.1.48), encoded by ERR2230076.contigs.RAST.CDS.3133.
- dCTP + Uridine -> dCDP + H+ + UMP in the cytoplasm. uridine kinase (dCTP:Uridine) (EC 2.7.1.48), encoded by ERR2230076.contigs.RAST.CDS.3133.
- dUTP + Uridine -> dUDP + H+ + UMP in the cytoplasm. uridine kinase (dUTP:Uridine) (EC 2.7.1.48), encoded by ERR2230076.contigs.RAST.CDS.3133.
- dATP + Uridine -> dADP + H+ + UMP in the cytoplasm. uridine kinase (dATP:Uridine) (EC 2.7.1.48), encoded by ERR2230076.contigs.RAST.CDS.3133.
- dGTP + Uridine -> dGDP + H+ + UMP in the cytoplasm. uridine kinase (dGTP:Uridine) (EC 2.7.1.48), encoded by ERR2230076.contigs.RAST.CDS.3133.
- dTTP + Uridine -> dTDP + H+ + UMP in the cytoplasm. uridine kinase (dTTP:Uridine) (EC 2.7.1.48), encoded by ERR2230076.contigs.RAST.CDS.3133.
- alpha-D-Ribose 5-phosphate + uracil <-> H2O + Pseudouridine 5-phosphate in the cytoplasm. yUMP synthetase (EC 4.2.1.70), encoded by (ERR2230076.contigs.RAST.CDS.366 and (ERR2230076.contigs.RAST.CDS.938 or ERR2230076.contigs.RAST.CDS.1400)) or unknown genes and ERR2230076.contigs.RAST.CDS.3306 and (ERR2230076.contigs.RAST.CDS.1974 or ERR2230076.contigs.RAST.CDS.384 or ERR2230076.contigs.RAST.CDS.1032 or ERR2230076.contigs.RAST.CDS.1194) and ERR2230076.contigs.RAST.CDS.3311 and unknown gene).

Genes: ERR2230076.contigs.RAST.CDS.668, ERR2230076.contigs.RAST.CDS.639, ERR2230076.contigs.RAST.CDS.667, ERR2230076.contigs.RAST.CDS.1111, ERR2230076.contigs.RAST.CDS.1110, ERR2230076.contigs.RAST.CDS.2112, ERR2230076.contigs.RAST.CDS.234, ERR2230076.contigs.RAST.CDS.235, ERR2230076.contigs.RAST.CDS.3169, ERR2230076.contigs.RAST.CDS.236, ERR2230076.contigs.RAST.CDS.232, ERR2230076.contigs.RAST.CDS.3133, ERR2230076.contigs.RAST.CDS.807, ERR2230076.contigs.RAST.CDS.366, ERR2230076.contigs.RAST.CDS.938, ERR2230076.contigs.RAST.CDS.1400, ERR2230076.contigs.RAST.CDS.3306, ERR2230076.contigs.RAST.CDS.1974, ERR2230076.contigs.RAST.CDS.384, ERR2230076.contigs.RAST.CDS.1032, ERR2230076.contigs.RAST.CDS.1194, ERR2230076.contigs.RAST.CDS.3311